One subsystem of Model Exported from COBRA Toolbox (emilpaulitz/PCM), a genome-scale metabolic model of Arabidopsis thaliana: 4 reactions and 6 genes.

- UDP-Glucose <-> UDP-alpha-D-galactose in the chloroplast. UDPG epimerase (EC 5.1.3.2), no gene assigned.
- UDP-Glucose + alpha-D-Galactose 1-phosphate <-> UDP-alpha-D-galactose + 2 H+, proton + Glucose 1-phosphate in the chloroplast. UDP-glucose:alpha-D-galactose-1-phosphate uridylyltransferase (EC 2.7.7.12), no gene assigned. Evidence and GPR from Uniprot or BRENDA
- Uridine triphosphate + alpha-D-Galactose 1-phosphate <-> Diphosphate, Pyrophosphate + UDP-alpha-D-galactose + H+, proton in the chloroplast. UTP:alpha-D-galactose-1-phosphate uridylyltransferase (EC 2.7.7.10, 2.7.7.64), encoded by Potri.002G077400 or Potri.005G183200 or Potri.019G034400 or Potri.006G233200. Evidence and GPR from Uniprot or BRENDA
- Adenosine 5-triphosphate + H+, proton + alpha-D-Galactose <-> Adenosine 5-diphosphate + alpha-D-Galactose 1-phosphate in the chloroplast. ATP:alpha-D-galactose 1-phosphotransferase (EC 2.7.1.6), encoded by Potri.008G102800 or Potri.010G148100. Evidence and GPR from Uniprot or BRENDA

Genes: Potri.008G102800, Potri.010G148100, Potri.002G077400, Potri.005G183200, Potri.019G034400, Potri.006G233200

Subsystem: MetaCyc:stachyose degradation